Arginine and proline metabolism - Thermotoga petrophila RKU-1
KEGG pathway tpt00330
Organism: Thermotoga petrophila RKU-1 (Prokaryotes > Bacteria > Thermotogota > Thermotoga)
Derived from the reference map by orthology, which does not show that the pathway is active here.
Class: Metabolism > Amino acid metabolism

## Proline biosynthesis, glutamate => proline (module M00015, complete in this genome)
Step 1: L-Glutamate => L-Glutamyl 5-phosphate. ATP + L-Glutamate <=> ADP + L-Glutamyl 5-phosphate (R00239, EC 2.7.2.11). Catalysed by glutamate 5-kinase: Tpet_0618.
Step 2: L-Glutamyl 5-phosphate => L-Glutamate 5-semialdehyde. L-Glutamate 5-semialdehyde + Orthophosphate + NADP+ <=> L-Glutamyl 5-phosphate + NADPH + H+ (R03313, EC 1.2.1.41). Catalysed by glutamate-5-semialdehyde dehydrogenase: Tpet_0619.
Step 3: L-Glutamate 5-semialdehyde <=> (S)-1-Pyrroline-5-carboxylate. L-Glutamate 5-semialdehyde <=> (S)-1-Pyrroline-5-carboxylate + H2O (R03314). Non-enzymatic.
Step 4: (S)-1-Pyrroline-5-carboxylate <=> L-Proline. L-Proline + NADP+ <=> (S)-1-Pyrroline-5-carboxylate + NADPH + H+ (R01251, EC 1.5.1.2). Catalysed by pyrroline-5-carboxylate reductase: Tpet_0340.

## Polyamine biosynthesis, arginine => agmatine => putrescine => spermidine (module M00133, partly present)
Step 1: L-Arginine => Agmatine. Reaction R00566. No gene is listed for this step.
Step 2: Agmatine => Putrescine. Reaction R01157. No gene is listed for this step.
Step 3: New starting compound: S-Adenosyl-L-methionine => S-Adenosylmethioninamine. S-Adenosyl-L-methionine + H+ <=> S-Adenosylmethioninamine + CO2 (R00178, EC 4.1.1.50). Catalysed by S-adenosylmethionine decarboxylase: Tpet_0276.
Step 4: S-Adenosylmethioninamine + Putrescine => Spermidine. S-Adenosylmethioninamine + Putrescine <=> 5'-Methylthioadenosine + Spermidine (R01920, EC 2.5.1.16). Catalysed by spermidine synthase: Tpet_0277.

## Further reactions
  (S)-1-Pyrroline-5-carboxylate <=> L-Proline. L-Proline + NAD+ <=> (S)-1-Pyrroline-5-carboxylate + NADH + H+ (R01248, EC 1.5.1.2). Catalysed by pyrroline-5-carboxylate reductase: Tpet_0340.
  L-Ornithine => Putrescine. L-Ornithine <=> Putrescine + CO2 (R00670, EC 4.1.1.17). Catalysed by ornithine decarboxylase: Tpet_0924.
  4-Guanidinobutanamide => 4-Guanidinobutanoate. 4-Guanidinobutanamide + H2O <=> 4-Guanidinobutanoate + Ammonia (R03180, EC 3.5.1.4). Catalysed by amidase: Tpet_0805.
  L-1-Pyrroline-3-hydroxy-5-carboxylate => Hydroxyproline. Hydroxyproline + NAD+ <=> L-1-Pyrroline-3-hydroxy-5-carboxylate + NADH + H+ (R03291, EC 1.5.1.2). Catalysed by pyrroline-5-carboxylate reductase: Tpet_0340.
  L-1-Pyrroline-3-hydroxy-5-carboxylate => Hydroxyproline. Hydroxyproline + NADP+ <=> L-1-Pyrroline-3-hydroxy-5-carboxylate + NADPH + H+ (R03293, EC 1.5.1.2). Catalysed by pyrroline-5-carboxylate reductase: Tpet_0340.
  L-erythro-4-Hydroxyglutamate => (4R)-4-Hydroxy-2-oxoglutarate. L-erythro-4-Hydroxyglutamate + 2-Oxoglutarate <=> (4R)-4-Hydroxy-2-oxoglutarate + L-Glutamate (R05052, EC 2.6.1.1). Catalysed by aspartate aminotransferase: Tpet_0994, Tpet_1516.

## Modules complete in this genome
  Proline biosynthesis, glutamate => proline (M00015)
